One subsystem of 1496.3132.PATRIC.KEGGprot.bhi (csbl/cdifficile_diet_interactions), a genome-scale metabolic model of an organism or community that the file does not name: 4 reactions and 1 gene.
The model file names no subsystems; reactions are grouped by the subsystem or pathway that their identifiers have in BiGG, VMH, KEGG or MetaCyc, so a group may be only a fragment of its pathway.

- Limonene + NADPH + O2 + H+ → (-)-trans-Carveol + H2O + NADP in the cytosol. (-)-Limonene,NADPH:oxygen oxidoreductase (6-hydroxylating) (EC 1.14.13.48), encoded by ag:AAC25032.
- NADP + (-)-trans-Carveol ⇌ Carvol + NADPH + H+ in the cytosol. Carveol Dehydrogenase (EC 1.1.1.243), encoded by ag:AAC25032.
- NADPH + O2 + H+ + Limonene → Perillyl alcohol + H2O + NADP in the cytosol. (-)-Limonene,NADPH:oxygen oxidoreductase (7-hydroxylating) (EC 1.14.13.49), encoded by ag:AAC25032.
- H2O + Geranyldiphosphate ⇌ Fenchyl alcohol + PPi + H+ in the cytosol. Geranyl-Diphosphate Diphosphate-Lyase [Cyclizing, (-)-Endo-Fenchol-Forming] (EC 4.2.3.10), no gene assigned.

Subsystem: Monoterpenoid biosynthesis